AGORA2 Salmonella enterica subsp enterica serovar Pomona str ATCC 10729: Transport, periplasmatic (part 6 of 6)
Organism: Salmonella enterica subsp enterica serovar Pomona str ATCC 10729
1078 reactions.

reaction | equation | compartment | EC | gene rule | PMID
Glucuronate transport in via proton symport SCH 57871 Glucuronide, periplasmatic | H+ [periplasm] + SCH 57871 Glucuronide [periplasm] => H+ [cytosol] + SCH 57871 Glucuronide [cytosol] | several | - | - | -
beta-glucuronidase reaction product export SCH 57871, periplasmatic | SCH 57871 [cytosol] => SCH 57871 [periplasm] | several | - | - | -
SCH 57871 diffusion extracellular to periplasm | SCH 57871 [extracellular space] <=> SCH 57871 [periplasm] | several | - | - | -
selenite diffusion extracellular to periplasm | selenite [extracellular space] <=> selenite [periplasm] | several | - | - | -
selenate diffusion extracellular to periplasm | selenate [extracellular space] <=> selenate [periplasm] | several | - | - | -
D-serine diffusion extracellular to periplasm | D-serine [extracellular space] <=> D-serine [periplasm] | several | - | - | -
d_Serine transport via proton symport, periplasmatic | H+ [periplasm] + D-serine [periplasm] <=> H+ [cytosol] + D-serine [cytosol] | several | - | - | -
L-serine diffusion extracellular to periplasm | L-serine [extracellular space] <=> L-serine [periplasm] | several | - | - | -
Major Facilitator (Mfs) Tcdb:2.A.18.8.1, periplasmatic | H+ [periplasm] + L-serine [periplasm] => H+ [cytosol] + L-serine [cytosol] | several | - | - | -
Major Facilitator (Mfs) Tcdb:2.A.1.44.1, periplasmatic | L-serine [periplasm] <=> L-serine [cytosol] | several | - | - | -
Nw 1689 Acyl Glucuronide diffusion extracellular to periplasm | Nw 1689 Acyl Glucuronide [extracellular space] <=> Nw 1689 Acyl Glucuronide [periplasm] | several | - | - | -
Glucuronate transport in via proton symport Nw 1689 Acyl Glucuronide, periplasmatic | H+ [periplasm] + Nw 1689 Acyl Glucuronide [periplasm] => H+ [cytosol] + Nw 1689 Acyl Glucuronide [cytosol] | several | - | - | -
beta-glucuronidase reaction product export Nw 1689 (N-Dealkylated Safinamide), periplasmatic | Nw 1689 (N-Dealkylated Safinamide) [cytosol] => Nw 1689 (N-Dealkylated Safinamide) [periplasm] | several | - | - | -
Nw 1689 (N-Dealkylated Safinamide) diffusion extracellular to periplasm | Nw 1689 (N-Dealkylated Safinamide) [extracellular space] <=> Nw 1689 (N-Dealkylated Safinamide) [periplasm] | several | - | - | -
Sulfathiazole Glucuronide diffusion extracellular to periplasm | Sulfathiazole Glucuronide [extracellular space] <=> Sulfathiazole Glucuronide [periplasm] | several | - | - | -
Glucuronate transport in via proton symport Sulfathiazole Glucuronide, periplasmatic | H+ [periplasm] + Sulfathiazole Glucuronide [periplasm] => H+ [cytosol] + Sulfathiazole Glucuronide [cytosol] | several | - | - | -
beta-glucuronidase reaction product export Sulfathiazole, periplasmatic | Sulfathiazole [cytosol] => Sulfathiazole [periplasm] | several | - | - | -
Sulfathiazole diffusion extracellular to periplasm | Sulfathiazole [extracellular space] <=> Sulfathiazole [periplasm] | several | - | - | -
Siroheme diffusion extracellular to periplasm | Siroheme [extracellular space] <=> Siroheme [periplasm] | several | - | - | -
Siroheme transport via ABC system, periplasmatic | ATP [cytosol] + H2O [cytosol] + Siroheme [periplasm] => ADP [cytosol] + H+ [cytosol] + phosphate [cytosol] + Siroheme [cytosol] | several | - | - | -
simvastatin-acyl-glucuronide diffusion extracellular to periplasm | simvastatin-acyl-glucuronide [extracellular space] <=> simvastatin-acyl-glucuronide [periplasm] | several | - | - | -
Glucuronate transport in via proton symport simvastatin-acyl-glucuronide, periplasmatic | H+ [periplasm] + simvastatin-acyl-glucuronide [periplasm] => H+ [cytosol] + simvastatin-acyl-glucuronide [cytosol] | several | - | - | -
2-Sulfamoylacetylphenol Glucuronide diffusion extracellular to periplasm | 2-Sulfamoylacetylphenol Glucuronide [extracellular space] <=> 2-Sulfamoylacetylphenol Glucuronide [periplasm] | several | - | - | -
Glucuronate transport in via proton symport 2-Sulfamoylacetylphenol Glucuronide, periplasmatic | H+ [periplasm] + 2-Sulfamoylacetylphenol Glucuronide [periplasm] => H+ [cytosol] + 2-Sulfamoylacetylphenol Glucuronide [cytosol] | several | - | - | -
beta-glucuronidase reaction product export 2-Sulfamoylacetylphenol, periplasmatic | 2-Sulfamoylacetylphenol [cytosol] => 2-Sulfamoylacetylphenol [periplasm] | several | - | - | -
2-Sulfamoylacetylphenol diffusion extracellular to periplasm | 2-Sulfamoylacetylphenol [extracellular space] <=> 2-Sulfamoylacetylphenol [periplasm] | several | - | - | -
beta-glucuronidase reaction product export simvastatin dihydroxy acid form, periplasmatic | simvastatin dihydroxy acid form [cytosol] => simvastatin dihydroxy acid form [periplasm] | several | - | - | -
simvastatin dihydroxy acid form diffusion extracellular to periplasm | simvastatin dihydroxy acid form [extracellular space] <=> simvastatin dihydroxy acid form [periplasm] | several | - | - | -
SN38 glucuronide diffusion extracellular to periplasm | SN38 glucuronide [extracellular space] <=> SN38 glucuronide [periplasm] | several | - | - | -
Glucuronate transport in via proton symport SN38 glucuronide, periplasmatic | H+ [periplasm] + SN38 glucuronide [periplasm] => H+ [cytosol] + SN38 glucuronide [cytosol] | several | - | - | -
beta-glucuronidase reaction product export SN-38 (active metabolite of irinotecan), periplasmatic | SN-38 [cytosol] => SN-38 [periplasm] | several | - | - | -
SN-38 diffusion extracellular to periplasm | SN-38 [extracellular space] <=> SN-38 [periplasm] | several | - | - | -
sulfate diffusion extracellular to periplasm | sulfate [extracellular space] <=> sulfate [periplasm] | several | - | - | -
sulfate transport via ABC system, periplasmatic | ATP [cytosol] + H2O [cytosol] + sulfate [periplasm] => ADP [cytosol] + H+ [cytosol] + phosphate [cytosol] + sulfate [cytosol] | several | 3.6.3.25 | - | -
Spermidine diffusion extracellular to periplasm | Spermidine [extracellular space] <=> Spermidine [periplasm] | several | - | - | -
spermidine transport via ABC system, periplasmatic | ATP [cytosol] + H2O [cytosol] + Spermidine [periplasm] => ADP [cytosol] + H+ [cytosol] + phosphate [cytosol] + Spermidine [cytosol] | several | 3.6.3.31 | - | -
Sulfinpyrazone Glucuronide diffusion extracellular to periplasm | Sulfinpyrazone Glucuronide [extracellular space] <=> Sulfinpyrazone Glucuronide [periplasm] | several | - | - | -
Glucuronate transport in via proton symport Sulfinpyrazone Glucuronide, periplasmatic | H+ [periplasm] + Sulfinpyrazone Glucuronide [periplasm] => H+ [cytosol] + Sulfinpyrazone Glucuronide [cytosol] | several | - | - | -
Sulfinpyrazone Sulfone Glucuronide diffusion extracellular to periplasm | Sulfinpyrazone Sulfone Glucuronide [extracellular space] <=> Sulfinpyrazone Sulfone Glucuronide [periplasm] | several | - | - | -
Glucuronate transport in via proton symport Sulfinpyrazone Sulfone Glucuronide, periplasmatic | H+ [periplasm] + Sulfinpyrazone Sulfone Glucuronide [periplasm] => H+ [cytosol] + Sulfinpyrazone Sulfone Glucuronide [cytosol] | several | - | - | -
beta-glucuronidase reaction product export Sulfinpyrazone Sulfone, periplasmatic | Sulfinpyrazone Sulfone [cytosol] => Sulfinpyrazone Sulfone [periplasm] | several | - | - | -
Sulfinpyrazone Sulfone diffusion extracellular to periplasm | Sulfinpyrazone Sulfone [extracellular space] <=> Sulfinpyrazone Sulfone [periplasm] | several | - | - | -
beta-glucuronidase reaction product export Sulfinpyrazone, periplasmatic | Sulfinpyrazone [cytosol] => Sulfinpyrazone [periplasm] | several | - | - | -
Sulfinpyrazone diffusion extracellular to periplasm | Sulfinpyrazone [extracellular space] <=> Sulfinpyrazone [periplasm] | several | - | - | -
Sitagliptin M3 (Ether Glucuronide Conjugate Of A Hydroxylated Derivative) diffusion extracellular to periplasm | Sitagliptin M3 (Ether Glucuronide Conjugate Of A Hydroxylated Derivative) [extracellular space] <=> Sitagliptin M3 (Ether Glucuronide Conjugate Of A Hydroxylated Derivative) [periplasm] | several | - | - | -
Glucuronate transport in via proton symport Sitagliptin M3 (Ether Glucuronide Conjugate Of A Hydroxylated Derivative), periplasm... <Preview truncated at 128 characters> | H+ [periplasm] + Sitagliptin M3 (Ether Glucuronide Conjugate Of A Hydroxylated Derivative) [periplasm] => H+ [cytosol] + Sitagliptin M3 (Ether Glucuronide Conjugate Of A Hydroxylated Derivative) [cytosol] | several | - | - | -
Sitagliptin M4 (N-Carbomyl Glucuronide Conjugate) diffusion extracellular to periplasm | Sitagliptin M4 (N-Carbomyl Glucuronide Conjugate) [extracellular space] <=> Sitagliptin M4 (N-Carbomyl Glucuronide Conjugate) [periplasm] | several | - | - | -
Glucuronate transport in via proton symport Sitagliptin M4 (N-Carbomyl Glucuronide Conjugate), periplasmatic | H+ [periplasm] + Sitagliptin M4 (N-Carbomyl Glucuronide Conjugate) [periplasm] => H+ [cytosol] + Sitagliptin M4 (N-Carbomyl Glucuronide Conjugate) [cytosol] | several | - | - | -
beta-glucuronidase reaction product export Sitagliptin, periplasmatic | Sitagliptin [cytosol] => Sitagliptin [periplasm] | several | - | - | -
Sitagliptin diffusion extracellular to periplasm | Sitagliptin [extracellular space] <=> Sitagliptin [periplasm] | several | - | - | -
Sucrose diffusion extracellular to periplasm | Sucrose [extracellular space] <=> Sucrose [periplasm] | several | - | - | -
sucrose transport via PEP:Pyr PTS, periplasmatic | Phosphoenolpyruvate [cytosol] + Sucrose [periplasm] => Pyruvate [cytosol] + Sucrose 6-phosphate [cytosol] | several | - | - | -
S-4-Hydroxywarfarin Glucuronate diffusion extracellular to periplasm | S-4-Hydroxywarfarin Glucuronate [extracellular space] <=> S-4-Hydroxywarfarin Glucuronate [periplasm] | several | - | - | -
Glucuronate transport in via proton symport S-4-Hydroxywarfarin Glucuronate, periplasmatic | S-4-Hydroxywarfarin Glucuronate [periplasm] + H+ [periplasm] => S-4-Hydroxywarfarin Glucuronate [cytosol] + H+ [cytosol] | several | - | - | -
beta-glucuronidase reaction product export S-4-Hydroxywarfarin, periplasmatic | S-4-Hydroxywarfarin [cytosol] => S-4-Hydroxywarfarin [periplasm] | several | - | - | -
S-4-Hydroxywarfarin diffusion extracellular to periplasm | S-4-Hydroxywarfarin [extracellular space] <=> S-4-Hydroxywarfarin [periplasm] | several | - | - | -
S-6-Hydroxywarfarin Glucuronate diffusion extracellular to periplasm | S-6-Hydroxywarfarin Glucuronate [extracellular space] <=> S-6-Hydroxywarfarin Glucuronate [periplasm] | several | - | - | -
Glucuronate transport in via proton symport S-6-Hydroxywarfarin Glucuronate, periplasmatic | S-6-Hydroxywarfarin Glucuronate [periplasm] + H+ [periplasm] => S-6-Hydroxywarfarin Glucuronate [cytosol] + H+ [cytosol] | several | - | - | -
beta-glucuronidase reaction product export S-6-Hydroxywarfarin, periplasmatic | S-6-Hydroxywarfarin [cytosol] => S-6-Hydroxywarfarin [periplasm] | several | - | - | -
S-6-Hydroxywarfarin diffusion extracellular to periplasm | S-6-Hydroxywarfarin [extracellular space] <=> S-6-Hydroxywarfarin [periplasm] | several | - | - | -
N-(2-Methyl-3-Chlorophenyl)-Anthranilic Acid diffusion extracellular to periplasm | N-(2-Methyl-3-Chlorophenyl)-Anthranilic Acid [extracellular space] <=> N-(2-Methyl-3-Chlorophenyl)-Anthranilic Acid [periplasm] | several | - | - | -
Glucuronate transport in via proton symport N-(2-Methyl-3-Chlorophenyl)-Anthranilic Acid, periplasmatic | H+ [periplasm] + N-(2-Methyl-3-Chlorophenyl)-Anthranilic Acid [periplasm] => H+ [cytosol] + N-(2-Methyl-3-Chlorophenyl)-Anthranilic Acid [cytosol] | several | - | - | -
Taurine diffusion extracellular to periplasm | Taurine [extracellular space] <=> Taurine [periplasm] | several | - | - | -
Taurocholate diffusion extracellular to periplasm | taurocholate [extracellular space] <=> taurocholate [periplasm] | several | - | - | -
taurochenodeoxycholate diffusion extracellular to periplasm | taurochenodeoxycholate [extracellular space] <=> taurochenodeoxycholate [periplasm] | several | - | - | -
Taurodeoxycholic acid diffusion extracellular to periplasm | Taurodeoxycholic acid [extracellular space] <=> Taurodeoxycholic acid [periplasm] | several | - | - | -
Troglitazone Glucuronide diffusion extracellular to periplasm | Troglitazone Glucuronide [extracellular space] <=> Troglitazone Glucuronide [periplasm] | several | - | - | -
Glucuronate transport in via proton symport Troglitazone Glucuronide, periplasmatic | H+ [periplasm] + Troglitazone Glucuronide [periplasm] => H+ [cytosol] + Troglitazone Glucuronide [cytosol] | several | - | - | -
beta-glucuronidase reaction product export Troglitazone, periplasmatic | Troglitazone [cytosol] => Troglitazone [periplasm] | several | - | - | -
Troglitazone diffusion extracellular to periplasm | Troglitazone [extracellular space] <=> Troglitazone [periplasm] | several | - | - | -
Thiamin diffusion extracellular to periplasm | Thiamin [extracellular space] <=> Thiamin [periplasm] | several | - | - | -
thiamine transport via ABC system, periplasmatic | ATP [cytosol] + H2O [cytosol] + Thiamin [periplasm] => ADP [cytosol] + H+ [cytosol] + phosphate [cytosol] + Thiamin [cytosol] | several | - | - | -
L-threonine diffusion extracellular to periplasm | L-threonine [extracellular space] <=> L-threonine [periplasm] | several | - | - | -
L-threonine reversible transport via proton symport, periplasmatic | H+ [periplasm] + L-threonine [periplasm] <=> H+ [cytosol] + L-threonine [cytosol] | several | - | - | -
beta-glucuronidase reaction product export thiomethyl-sulphoxide-conjugate-acetaminophen, periplasmatic | thiomethyl-sulphoxide-conjugate-acetaminophen [cytosol] => thiomethyl-sulphoxide-conjugate-acetaminophen [periplasm] | several | - | - | -
thiomethyl-sulphoxide-conjugate-acetaminophen diffusion extracellular to periplasm | thiomethyl-sulphoxide-conjugate-acetaminophen [extracellular space] <=> thiomethyl-sulphoxide-conjugate-acetaminophen [periplasm] | several | - | - | -
Thymidine diffusion extracellular to periplasm | Thymidine [extracellular space] <=> Thymidine [periplasm] | several | - | - | -
Thymidine Transport in via Proton Symport Reversible, periplasmatic | H+ [periplasm] + Thymidine [periplasm] <=> H+ [cytosol] + Thymidine [cytosol] | several | - | - | -
beta-glucuronidase reaction product export Tolfenamic Acid 1A, periplasmatic | Tolfenamic Acid 1A [cytosol] => Tolfenamic Acid 1A [periplasm] | several | - | - | -
Tolfenamic Acid 1A diffusion extracellular to periplasm | Tolfenamic Acid 1A [extracellular space] <=> Tolfenamic Acid 1A [periplasm] | several | - | - | -
beta-glucuronidase reaction product export Tolfenamic Acid 1B, periplasmatic | Tolfenamic Acid 1B [cytosol] => Tolfenamic Acid 1B [periplasm] | several | - | - | -
Tolfenamic Acid 1B diffusion extracellular to periplasm | Tolfenamic Acid 1B [extracellular space] <=> Tolfenamic Acid 1B [periplasm] | several | - | - | -
beta-glucuronidase reaction product export Tolfenamic Acid 1X, periplasmatic | Tolfenamic Acid 1X [cytosol] => Tolfenamic Acid 1X [periplasm] | several | - | - | -
Tolfenamic Acid 1X diffusion extracellular to periplasm | Tolfenamic Acid 1X [extracellular space] <=> Tolfenamic Acid 1X [periplasm] | several | - | - | -
beta-glucuronidase reaction product export Tolfenamic Acid 2A, periplasmatic | Tolfenamic Acid 2A [cytosol] => Tolfenamic Acid 2A [periplasm] | several | - | - | -
Tolfenamic Acid 2A diffusion extracellular to periplasm | Tolfenamic Acid 2A [extracellular space] <=> Tolfenamic Acid 2A [periplasm] | several | - | - | -
beta-glucuronidase reaction product export Tolfenamic Acid 2, periplasmatic | Tolfenamic Acid 2 [cytosol] => Tolfenamic Acid 2 [periplasm] | several | - | - | -
Tolfenamic Acid 2 diffusion extracellular to periplasm | Tolfenamic Acid 2 [extracellular space] <=> Tolfenamic Acid 2 [periplasm] | several | - | - | -
beta-glucuronidase reaction product export Tolfenamic Acid 3, periplasmatic | Tolfenamic Acid 3 [cytosol] => Tolfenamic Acid 3 [periplasm] | several | - | - | -
Tolfenamic Acid 3 diffusion extracellular to periplasm | Tolfenamic Acid 3 [extracellular space] <=> Tolfenamic Acid 3 [periplasm] | several | - | - | -
beta-glucuronidase reaction product export Tolfenamic Acid 4, periplasmatic | Tolfenamic Acid 4 [cytosol] => Tolfenamic Acid 4 [periplasm] | several | - | - | -
Tolfenamic Acid 4 diffusion extracellular to periplasm | Tolfenamic Acid 4 [extracellular space] <=> Tolfenamic Acid 4 [periplasm] | several | - | - | -
N-(2-Hydroxymethyl-3-Chlorophenyl)-Anthranilic Acid  diffusion extracellular to periplasm | N-(2-Hydroxymethyl-3-Chlorophenyl)-Anthranilic Acid [extracellular space] <=> N-(2-Hydroxymethyl-3-Chlorophenyl)-Anthranilic Acid [periplasm] | several | - | - | -
Glucuronate transport in via proton symport N-(2-Hydroxymethyl-3-Chlorophenyl)-Anthranilic Acid, periplasmatic | H+ [periplasm] + N-(2-Hydroxymethyl-3-Chlorophenyl)-Anthranilic Acid [periplasm] => H+ [cytosol] + N-(2-Hydroxymethyl-3-Chlorophenyl)-Anthranilic Acid [cytosol] | several | - | - | -
N-(2-Hydroxymethyl-3-Chloro-4-Hydroxyphenyl)-Anthranilic Acid  diffusion extracellular to periplasm | N-(2-Hydroxymethyl-3-Chloro-4-Hydroxyphenyl)-Anthranilic Acid [extracellular space] <=> N-(2-Hydroxymethyl-3-Chloro-4-Hydroxyphenyl)-Anthranilic Acid [periplasm] | several | - | - | -
Glucuronate transport in via proton symport N-(2-Hydroxymethyl-3-Chloro-4-Hydroxyphenyl)-Anthranilic Acid, periplasmatic | H+ [periplasm] + N-(2-Hydroxymethyl-3-Chloro-4-Hydroxyphenyl)-Anthranilic Acid [periplasm] => H+ [cytosol] + N-(2-Hydroxymethyl-3-Chloro-4-Hydroxyphenyl)-Anthranilic Acid [cytosol] | several | - | - | -
N-(2-Formyl-3-Chlorophenyl) Anthranilic Acid  diffusion extracellular to periplasm | N-(2-Formyl-3-Chlorophenyl) Anthranilic Acid [extracellular space] <=> N-(2-Formyl-3-Chlorophenyl) Anthranilic Acid [periplasm] | several | - | - | -
Glucuronate transport in via proton symport N-(2-Formyl-3-Chlorophenyl) Anthranilic Acid, periplasmatic | H+ [periplasm] + N-(2-Formyl-3-Chlorophenyl) Anthranilic Acid [periplasm] => H+ [cytosol] + N-(2-Formyl-3-Chlorophenyl) Anthranilic Acid [cytosol] | several | - | - | -
Tolfenamic Acid M4A diffusion extracellular to periplasm | Tolfenamic Acid M4A [extracellular space] <=> Tolfenamic Acid M4A [periplasm] | several | - | - | -
Glucuronate transport in via proton symport Tolfenamic Acid M4A, periplasmatic | H+ [periplasm] + Tolfenamic Acid M4A [periplasm] => H+ [cytosol] + Tolfenamic Acid M4A [cytosol] | several | - | - | -
N-(2-Methyl-3- Chloro-4-Hydroxyphenyl)-Anthranilic Acid  diffusion extracellular to periplasm | N-(2-Methyl-3- Chloro-4-Hydroxyphenyl)-Anthranilic Acid [extracellular space] <=> N-(2-Methyl-3- Chloro-4-Hydroxyphenyl)-Anthranilic Acid [periplasm] | several | - | - | -
Glucuronate transport in via proton symport N-(2-Methyl-3- Chloro-4-Hydroxyphenyl)-Anthranilic Acid, periplasmatic | H+ [periplasm] + N-(2-Methyl-3- Chloro-4-Hydroxyphenyl)-Anthranilic Acid [periplasm] => H+ [cytosol] + N-(2-Methyl-3- Chloro-4-Hydroxyphenyl)-Anthranilic Acid [cytosol] | several | - | - | -
Tolfenamic Acid M5A diffusion extracellular to periplasm | Tolfenamic Acid M5A [extracellular space] <=> Tolfenamic Acid M5A [periplasm] | several | - | - | -
Glucuronate transport in via proton symport Tolfenamic Acid M5A, periplasmatic | H+ [periplasm] + Tolfenamic Acid M5A [periplasm] => H+ [cytosol] + Tolfenamic Acid M5A [cytosol] | several | - | - | -
Tolfenamic Acid M5B diffusion extracellular to periplasm | Tolfenamic Acid M5B [extracellular space] <=> Tolfenamic Acid M5B [periplasm] | several | - | - | -
Glucuronate transport in via proton symport Tolfenamic Acid M5B, periplasmatic | H+ [periplasm] + Tolfenamic Acid M5B [periplasm] => H+ [cytosol] + Tolfenamic Acid M5B [cytosol] | several | - | - | -
N-(2-Methyl-3-Chloro-5-Hydroxyphenyl)-Anthranilic Acid  diffusion extracellular to periplasm | N-(2-Methyl-3-Chloro-5-Hydroxyphenyl)-Anthranilic Acid [extracellular space] <=> N-(2-Methyl-3-Chloro-5-Hydroxyphenyl)-Anthranilic Acid [periplasm] | several | - | - | -
Glucuronate transport in via proton symport N-(2-Methyl-3-Chloro-5-Hydroxyphenyl)-Anthranilic Acid, periplasmatic | H+ [periplasm] + N-(2-Methyl-3-Chloro-5-Hydroxyphenyl)-Anthranilic Acid [periplasm] => H+ [cytosol] + N-(2-Methyl-3-Chloro-5-Hydroxyphenyl)-Anthranilic Acid [cytosol] | several | - | - | -
beta-glucuronidase reaction product export N-(2-Methyl-3-Chloro-5-Hydroxyphenyl)-Anthranilic Acid, periplasmatic | N-(2-Methyl-3-Chloro-5-Hydroxyphenyl)-Anthranilic Acid [cytosol] => N-(2-Methyl-3-Chloro-5-Hydroxyphenyl)-Anthranilic Acid [periplasm] | several | - | - | -
N-(2-Carboxy-3-Chlorophenyl)-Anthranilic Acid  diffusion extracellular to periplasm | N-(2-Carboxy-3-Chlorophenyl)-Anthranilic Acid [extracellular space] <=> N-(2-Carboxy-3-Chlorophenyl)-Anthranilic Acid [periplasm] | several | - | - | -
Glucuronate transport in via proton symport N-(2-Carboxy-3-Chlorophenyl)-Anthranilic Acid, periplasmatic | H+ [periplasm] + N-(2-Carboxy-3-Chlorophenyl)-Anthranilic Acid [periplasm] => H+ [cytosol] + N-(2-Carboxy-3-Chlorophenyl)-Anthranilic Acid [cytosol] | several | - | - | -
N-(2-Methyl-3-Chloro-4-Metoxyphenyl)-Anthranilic Acid  diffusion extracellular to periplasm | N-(2-Methyl-3-Chloro-4-Metoxyphenyl)-Anthranilic Acid [extracellular space] <=> N-(2-Methyl-3-Chloro-4-Metoxyphenyl)-Anthranilic Acid [periplasm] | several | - | - | -
Glucuronate transport in via proton symport N-(2-Methyl-3-Chloro-4-Metoxyphenyl)-Anthranilic Acid, periplasmatic | H+ [periplasm] + N-(2-Methyl-3-Chloro-4-Metoxyphenyl)-Anthranilic Acid [periplasm] => H+ [cytosol] + N-(2-Methyl-3-Chloro-4-Metoxyphenyl)-Anthranilic Acid [cytosol] | several | - | - | -
beta-glucuronidase reaction product export Tolfenamic Acid, periplasmatic | Tolfenamic Acid [cytosol] => Tolfenamic Acid [periplasm] | several | - | - | -
Tolfenamic Acid diffusion extracellular to periplasm | Tolfenamic Acid [extracellular space] <=> Tolfenamic Acid [periplasm] | several | - | - | -
Telmisartan Glucuronide diffusion extracellular to periplasm | Telmisartan Glucuronide [extracellular space] <=> Telmisartan Glucuronide [periplasm] | several | - | - | -
Glucuronate transport in via proton symport Telmisartan Glucuronide, periplasmatic | H+ [periplasm] + Telmisartan Glucuronide [periplasm] => H+ [cytosol] + Telmisartan Glucuronide [cytosol] | several | - | - | -
beta-glucuronidase reaction product export Telmisartan, periplasmatic | Telmisartan [cytosol] => Telmisartan [periplasm] | several | - | - | -
Telmisartan diffusion extracellular to periplasm | Telmisartan [extracellular space] <=> Telmisartan [periplasm] | several | - | - | -
beta-glucuronidase reaction product export thiomethyl-conjugate-acetaminophen, periplasmatic | thiomethyl-conjugate-acetaminophen [cytosol] => thiomethyl-conjugate-acetaminophen [periplasm] | several | - | - | -
thiomethyl-conjugate-acetaminophen diffusion extracellular to periplasm | thiomethyl-conjugate-acetaminophen [extracellular space] <=> thiomethyl-conjugate-acetaminophen [periplasm] | several | - | - | -
Trimethylamine N-oxide diffusion extracellular to periplasm | Trimethylamine N-oxide [extracellular space] <=> Trimethylamine N-oxide [periplasm] | several | - | - | -
trimethylamine diffusion extracellular to periplasm | trimethylamine [extracellular space] <=> trimethylamine [periplasm] | several | - | - | -
Tolcapone N-Acetyl Amino Glucuronide diffusion extracellular to periplasm | Tolcapone N-Acetyl Amino Glucuronide [extracellular space] <=> Tolcapone N-Acetyl Amino Glucuronide [periplasm] | several | - | - | -
Glucuronate transport in via proton symport Tolcapone N-Acetyl Amino Glucuronide, periplasmatic | H+ [periplasm] + Tolcapone N-Acetyl Amino Glucuronide [periplasm] => H+ [cytosol] + Tolcapone N-Acetyl Amino Glucuronide [cytosol] | several | - | - | -
beta-glucuronidase reaction product export Tolcapone N-Acetyl Amino Metabolite, periplasmatic | Tolcapone N-Acetyl Amino Metabolite [cytosol] => Tolcapone N-Acetyl Amino Metabolite [periplasm] | several | - | - | -
Tolcapone N-Acetyl Amino Metabolite diffusion extracellular to periplasm | Tolcapone N-Acetyl Amino Metabolite [extracellular space] <=> Tolcapone N-Acetyl Amino Metabolite [periplasm] | several | - | - | -
Tolcapone Amine Glucuronide diffusion extracellular to periplasm | Tolcapone Amine Glucuronide [extracellular space] <=> Tolcapone Amine Glucuronide [periplasm] | several | - | - | -
Glucuronate transport in via proton symport Tolcapone Amine Glucuronide, periplasmatic | H+ [periplasm] + Tolcapone Amine Glucuronide [periplasm] => H+ [cytosol] + Tolcapone Amine Glucuronide [cytosol] | several | - | - | -
beta-glucuronidase reaction product export Tolcapone Amine Derivative, periplasmatic | Tolcapone Amine Derivative [cytosol] => Tolcapone Amine Derivative [periplasm] | several | - | - | -
Tolcapone Amine Derivative diffusion extracellular to periplasm | Tolcapone Amine Derivative [extracellular space] <=> Tolcapone Amine Derivative [periplasm] | several | - | - | -
Tolcapone 3-Beta-D-Glucuronide diffusion extracellular to periplasm | Tolcapone 3-Beta-D-Glucuronide [extracellular space] <=> Tolcapone 3-Beta-D-Glucuronide [periplasm] | several | - | - | -
Glucuronate transport in via proton symport Tolcapone 3-Beta-D-Glucuronide, periplasmatic | H+ [periplasm] + Tolcapone 3-Beta-D-Glucuronide [periplasm] => H+ [cytosol] + Tolcapone 3-Beta-D-Glucuronide [cytosol] | several | - | - | -
beta-glucuronidase reaction product export Tolcapone?Ñ?è, periplasmatic | Tolcapone [cytosol] => Tolcapone [periplasm] | several | - | - | -
Tolcapone?Ñ?è diffusion extracellular to periplasm | Tolcapone [extracellular space] <=> Tolcapone [periplasm] | several | - | - | -
beta-glucuronidase reaction product export Tempol Hydroxylamine, periplasmatic | Tempol Hydroxylamine [cytosol] => Tempol Hydroxylamine [periplasm] | several | - | - | -
Tempol Hydroxylamine diffusion extracellular to periplasm | Tempol Hydroxylamine [extracellular space] <=> Tempol Hydroxylamine [periplasm] | several | - | - | -
Tempol 1-O-Glucuronide And 4-O-Glucoside diffusion extracellular to periplasm | Tempol 1-O-Glucuronide And 4-O-Glucoside [extracellular space] <=> Tempol 1-O-Glucuronide And 4-O-Glucoside [periplasm] | several | - | - | -
Glucuronate transport in via proton symport Tempol 1-O-Glucuronide And 4-O-Glucoside, periplasmatic | H+ [periplasm] + Tempol 1-O-Glucuronide And 4-O-Glucoside [periplasm] => H+ [cytosol] + Tempol 1-O-Glucuronide And 4-O-Glucoside [cytosol] | several | - | - | -
Tempol 4-O-Glucuronide diffusion extracellular to periplasm | Tempol 4-O-Glucuronide [extracellular space] <=> Tempol 4-O-Glucuronide [periplasm] | several | - | - | -
Glucuronate transport in via proton symport Tempol 4-O-Glucuronide, periplasmatic | H+ [periplasm] + Tempol 4-O-Glucuronide [periplasm] => H+ [cytosol] + Tempol 4-O-Glucuronide [cytosol] | several | - | - | -
beta-glucuronidase reaction product export Tempol 4-O-Glucoside, periplasmatic | Tempol 4-O-Glucoside [cytosol] => Tempol 4-O-Glucoside [periplasm] | several | - | - | -
Tempol 4-O-Glucoside diffusion extracellular to periplasm | Tempol 4-O-Glucoside [extracellular space] <=> Tempol 4-O-Glucoside [periplasm] | several | - | - | -
Trehalose diffusion extracellular to periplasm | Trehalose [extracellular space] <=> Trehalose [periplasm] | several | - | - | -
trehalose transport via PEP:Pyr PTS, periplasmatic | Phosphoenolpyruvate [cytosol] + Trehalose [periplasm] => Pyruvate [cytosol] + alpha,alpha-Trehalose 6-phosphate [cytosol] | several | 2.7.1.69 | - | -
L-tryptophan diffusion extracellular to periplasm | L-tryptophan [extracellular space] <=> L-tryptophan [periplasm] | several | - | - | -
L-tryptophan reversible transport via proton symport, periplasmatic | H+ [periplasm] + L-tryptophan [periplasm] <=> H+ [cytosol] + L-tryptophan [cytosol] | several | - | - | -
thiomethyl-sulphoxide-acetaminophen-glucuronide diffusion extracellular to periplasm | thiomethyl-sulphoxide-acetaminophen-glucuronide [extracellular space] <=> thiomethyl-sulphoxide-acetaminophen-glucuronide [periplasm] | several | - | - | -
Glucuronate transport in via proton symport thiomethyl-sulphoxide-acetaminophen-glucuronide, periplasmatic | H+ [periplasm] + thiomethyl-sulphoxide-acetaminophen-glucuronide [periplasm] => H+ [cytosol] + thiomethyl-sulphoxide-acetaminophen-glucuronide [cytosol] | several | - | - | -
thiosulfate(2-) diffusion extracellular to periplasm | thiosulfate(2-) [extracellular space] <=> thiosulfate(2-) [periplasm] | several | - | - | -
thiosulfate transport via ABC system, periplasmatic | ATP [cytosol] + H2O [cytosol] + thiosulfate(2-) [periplasm] => ADP [cytosol] + H+ [cytosol] + phosphate [cytosol] + thiosulfate(2-) [cytosol] | several | 3.6.3.25 | - | -
tetradecanoate (n-C14:0) diffusion extracellular to periplasm | tetradecanoate (n-C14:0) [extracellular space] <=> tetradecanoate (n-C14:0) [periplasm] | several | - | - | -
Tetradecanoate transport via proton symport, periplasmatic | H+ [periplasm] + tetradecanoate (n-C14:0) [periplasm] => H+ [cytosol] + tetradecanoate (n-C14:0) [cytosol] | several | - | - | -
L-tyrosine diffusion extracellular to periplasm | L-tyrosine [extracellular space] <=> L-tyrosine [periplasm] | several | - | - | -
L-tyrosine reversible transport via proton symport, periplasmatic | H+ [periplasm] + L-tyrosine [periplasm] <=> H+ [cytosol] + L-tyrosine [cytosol] | several | - | - | -
uracil diffusion extracellular to periplasm | uracil [extracellular space] <=> uracil [periplasm] | several | - | - | -
uracil transport in via proton symport, periplasmatic | H+ [periplasm] + uracil [periplasm] => H+ [cytosol] + uracil [cytosol] | several | - | - | -
Uridine diffusion extracellular to periplasm | Uridine [extracellular space] <=> Uridine [periplasm] | several | - | - | -
Uridine Transport in via Proton Symport Reversible, periplasmatic | H+ [periplasm] + Uridine [periplasm] <=> H+ [cytosol] + Uridine [cytosol] | several | - | - | -
L-valine diffusion extracellular to periplasm | L-valine [extracellular space] <=> L-valine [periplasm] | several | - | - | -
L-valine transport via ABC system, periplasmatic | ATP [cytosol] + H2O [cytosol] + L-valine [periplasm] => ADP [cytosol] + H+ [cytosol] + phosphate [cytosol] + L-valine [cytosol] | several | - | - | -
L-valine reversible transport via proton symport, periplasmatic | H+ [periplasm] + L-valine [periplasm] <=> H+ [cytosol] + L-valine [cytosol] | several | - | - | -
Xanthine diffusion extracellular to periplasm | Xanthine [extracellular space] <=> Xanthine [periplasm] | several | - | - | -
xanthine transport in via proton symport, periplasmatic | H+ [periplasm] + Xanthine [periplasm] => H+ [cytosol] + Xanthine [cytosol] | several | - | - | -
xanthosine diffusion extracellular to periplasm | xanthosine [extracellular space] <=> xanthosine [periplasm] | several | - | - | -
Xanthosine transport via proton symport (periplasm), periplasmatic | H+ [periplasm] + xanthosine [periplasm] <=> H+ [cytosol] + xanthosine [cytosol] | several | - | - | -
aldehydo-D-xylose diffusion extracellular to periplasm | aldehydo-D-xylose [extracellular space] <=> aldehydo-D-xylose [periplasm] | several | - | - | -
D-xylose transport via ABC system, periplasmatic | ATP [cytosol] + H2O [cytosol] + aldehydo-D-xylose [periplasm] => ADP [cytosol] + H+ [cytosol] + phosphate [cytosol] + aldehydo-D-xylose [cytosol] | several | - | - | -
D-Xylose Reversible Transport, periplasmatic | aldehydo-D-xylose [periplasm] <=> aldehydo-D-xylose [cytosol] | several | - | - | -
Zinc diffusion extracellular to periplasm | Zinc [extracellular space] <=> Zinc [periplasm] | several | - | - | -
zinc transport via ABC system, periplasmatic | ATP [cytosol] + H2O [cytosol] + Zinc [periplasm] => ADP [cytosol] + H+ [cytosol] + phosphate [cytosol] + Zinc [cytosol] | several | 3.6.3.5 | - | -